Benzoxazinoid biosynthesis in Bacillus cereus (strain 03BB102)
Subsystem of Path2Models BMID000000140681, a genome-scale metabolic model of Bacillus cereus (strain 03BB102). It holds 1 reaction and 3 genes.
The model assigns no subsystems; reactions are grouped by the KEGG pathway of their KEGG reaction, so a group may be only a fragment of its pathway. Arrows are two-way because the pipeline did not curate directions.

1. (1S,2R)-1-C-(indol-3-yl)glycerol 3-phosphate D-glyceraldehyde-3-phosphate-lyase (MNXR5141_i), EC 4.1.2.8, 4.2.1.20
   indole + D-glyceraldehyde 3-phosphate <=> (1S,2R)-1-C-(indol-3-yl)glycerol 3-phosphate(2-)  (intracellular)
   Genes: BCA_1283 or MetaCyc_GH22_1250_MONOMER or MetaCyc_GH22_1251_MONOMER